# Phosphatidylethanolamine Biosynthesis PE(18:3(9Z,12Z,15Z)/16:0) (SMP0131412, PW133080)

Organism: Mus musculus
Category: Metabolite Pathway / Metabolic
Propagated by homology from PW016220

## Reactions among these elements
1. Ethanolamine + Adenosine triphosphate => O-Phosphoethanolamine + Adenosine diphosphate + Hydrogen Ion; enzyme: Choline/ethanolamine kinase (Chka)
2. Cytidine triphosphate + O-Phosphoethanolamine => Pyrophosphate + CDP-ethanolamine; enzyme: Ethanolamine-phosphate cytidylyltransferase (Pcyt2)
3. CDP-ethanolamine + DG(18:3(9Z,12Z,15Z)/16:0/0:0) => Cytidine monophosphate + PE(18:3(9Z,12Z,15Z)/16:0); enzyme: Choline/ethanolaminephosphotransferase
4. PC(18:3(9Z,12Z,15Z)/16:0) + L-Serine => Choline + PS(18:3(9Z,12Z,15Z)/16:0); enzyme: Phosphatidylserine synthase
5. PS(18:3(9Z,12Z,15Z)/16:0) => PE(18:3(9Z,12Z,15Z)/16:0) + Carbon dioxide; enzyme: Phosphatidylserine decarboxylase

## Proteins
Ethanolamine-phosphate cytidylyltransferase (Pcyt2, Q922E4)

## Metabolites
Adenosine diphosphate; Adenosine triphosphate; Carbon dioxide; CDP-ethanolamine; Choline; Cytidine monophosphate; Cytidine triphosphate; DG(18:3(9Z,12Z,15Z)/16:0/0:0); Ethanolamine; Hydrogen Ion; L-Serine; O-Phosphoethanolamine; PC(18:3(9Z,12Z,15Z)/16:0); PE(18:3(9Z,12Z,15Z)/16:0); Phosphatidylcholine; PS(18:3(9Z,12Z,15Z)/16:0); Pyrophosphate

## Description
Phosphatidylethanolamines (PE) are a class of phospholipids that incorporate a phosphoric acid headgroup into a diacylglycerol backbone. They are the second most abundant phospholipid in eukaryotic cell membranes, and contrary to phosphatidylcholine, it is concentrated with phosphatidylserine in the cell membrane's inner leaflet. In Homo sapiens, there exist two phosphatidylethanolamine biosynthesis pathways. In the visualization, all enzymes that are dark green in colour are membrane-localized. The first pathway synthesizes phosphatidylethanolamine from ethanolamine via the Kennedy pathway. First, the cytosol-localized enzyme choline/ethanolamine kinase catalyzes the conversion of choline into phosphocholine. Second, choline-phosphate cytidylyltransferase, localized to the endoplasmic reticulum membrane, catalyzes the conversion of phosphocholine to CDP-choline. Last, choline/ethanolaminephosphotransferase catalyzes phosphatidylcholine biosynthesis from CDP-choline. It requires either magnesium or manganese ions as cofactors. Phosphatidylethanolamine is also synthesized from phosphatidylserine at the mitochondrial inner membrane by phosphatidylserine decarboxylase. Phosphatidylserine, itself, is synthesized using a base-exchange reaction with phosphatidylcholine. This reaction is catalyzed by phosphatidylserine synthase which is located in the endoplasmic reticulum membrane.

## References
PMID 9714798, PMID 10706593, PMID 19468303, PMID 15489334, PMID 21183079, PMID 9516423